Path2Models BMID000000142141: Glucosinolate biosynthesis
Organism: Klebsiella pneumoniae subsp. pneumoniae 1084
3 reactions and 3 genes.
The model assigns no subsystems; reactions are grouped by the KEGG pathway of their KEGG reaction, so a group may be only a fragment of its pathway. Arrows are two-way because the pipeline did not curate directions.

- 3-methyl-2-oxobutanoate + L-glutamate <=> L-valine zwitterion + 2-oxoglutarate in the intracellular. L-Valine:2-oxoglutarate aminotransferase (EC 2.6.1.42, 2.6.1.6), encoded by A79E_4920 or A79E_0178 or A79E_1421.
- 2-oxoglutarate + L-isoleucine zwitterion <=> (S)-3-methyl-2-oxovalerate + L-glutamate in the intracellular. L-Isoleucine:2-oxoglutarate aminotransferase (EC 2.6.1.42, 2.6.1.67), encoded by A79E_4920.
- 4-methyl-2-oxopentanoate + L-glutamate <=> L-leucine zwitterion + 2-oxoglutarate in the intracellular. L-Leucine:2-oxoglutarate aminotransferase (EC 2.6.1.42, 2.6.1.6, 2.6.1.67), encoded by A79E_4920.

Genes: A79E_4920, A79E_0178, A79E_1421